A KEGG organism pathway
Organism: Thauera sp. JM12B12 (Prokaryotes > Bacteria > Betaproteobacteria > Thauera)
Derived from the reference map by orthology, which does not show that the pathway is active here.
Only part of this genome's gene assignments is listed here.

## Reaction sequence 1 (genes listed for only part of it)
1. D-Fructose 6-phosphate => D-Glucosamine 6-phosphate. L-Glutamine + D-Fructose 6-phosphate <=> L-Glutamate + D-Glucosamine 6-phosphate (R00768, EC 2.6.1.16). Catalysed by glutamine---fructose-6-phosphate transaminase (isomerizing): glmS (AAG895_03585).
2. D-Glucosamine 6-phosphate => alpha-D-Glucosamine 1-phosphate. Reaction R02060.
3. alpha-D-Glucosamine 1-phosphate => N-Acetyl-alpha-D-glucosamine 1-phosphate. Acetyl-CoA + alpha-D-Glucosamine 1-phosphate <=> CoA + N-Acetyl-alpha-D-glucosamine 1-phosphate (R05332, EC 2.3.1.157). Catalysed by bifunctional UDP-N-acetylglucosamine pyrophosphorylase / glucosamine-1-phosphate N-acetyltransferase: glmU (AAG895_03580).
4. N-Acetyl-alpha-D-glucosamine 1-phosphate => UDP-N-acetyl-alpha-D-glucosamine. UTP + N-Acetyl-alpha-D-glucosamine 1-phosphate <=> Diphosphate + UDP-N-acetyl-alpha-D-glucosamine (R00416, EC 2.7.7.23). Catalysed by bifunctional UDP-N-acetylglucosamine pyrophosphorylase / glucosamine-1-phosphate N-acetyltransferase: glmU.
5. UDP-N-acetyl-alpha-D-glucosamine => UDP-N-acetyl-3-(1-carboxyvinyl)-D-glucosamine. Phosphoenolpyruvate + UDP-N-acetyl-alpha-D-glucosamine <=> UDP-N-acetyl-3-(1-carboxyvinyl)-D-glucosamine + Orthophosphate (R00660, EC 2.5.1.7). Catalysed by UDP-N-acetylglucosamine 1-carboxyvinyltransferase: murA (AAG895_16200).
6. UDP-N-acetyl-3-(1-carboxyvinyl)-D-glucosamine => UDP-N-acetylmuramate. Reaction R03191 or R03192.

## Further reactions
  dTDP-glucose => dTDP-4-oxo-6-deoxy-D-glucose. dTDP-glucose <=> dTDP-4-oxo-6-deoxy-D-glucose + H2O (R06513, EC 4.2.1.46). Catalysed by dTDP-glucose 4,6-dehydratase: rfbB (AAG895_09200).
  GDP-mannose => GDP-4-dehydro-6-deoxy-D-mannose. GDP-mannose <=> GDP-4-dehydro-6-deoxy-D-mannose + H2O (R00888, EC 4.2.1.47). Catalysed by GDPmannose 4,6-dehydratase: gmd (AAG895_17350).
  D-Glucose 1-phosphate => UDP-glucose. UTP + D-Glucose 1-phosphate <=> Diphosphate + UDP-glucose (R00289, EC 2.7.7.9). Catalysed by UTP--glucose-1-phosphate uridylyltransferase: galU (AAG895_09040).
  UDP-glucose <=> UDP-alpha-D-galactose (R00291, EC 5.1.3.2). Catalysed by UDP-glucose 4-epimerase: galE (AAG895_04835).

Name of this pathway: Biosynthesis of nucleotide sugars - Thauera sp. JM12B12
KEGG pathway thaj01250
Class: Pathway map

## Modules complete in this genome
  UDP-GlcNAc biosynthesis, prokaryotes, Fru-6P => UDP-GlcNAc (M00909)
  UDP-MurNAc biosynthesis, Fru-6P => UDP-MurNAc (M00995)
